Cardiolipin Biosynthesis CL(i-15:0/i-16:0/i-16:0/i-18:0) (PW604460)

Organism: Bos taurus
Category: Metabolic
Propagated by homology from PW465988

Summary:
Cardiolipin (CL) is an important component of the inner mitochondrial membrane where it constitutes about 20% of the total lipid composition. It is essential for the optimal function of numerous enzymes that are involved in mitochondrial energy metabolism (Wikipedia). Cardiolipin biosynthesis occurs mainly in the mitochondria, but there also exists an alternative synthesis route for CDP-diacylglycerol that takes place in the endoplasmic reticulum. This second route may supplement this pathway. All membrane-localized enzymes are coloured dark green in the image. First, dihydroxyacetone phosphate (or glycerone phosphate) from glycolysis is used by the cytosolic enzyme glycerol-3-phosphate dehydrogenase [NAD(+)] to synthesize sn-glycerol 3-phosphate. Second, the mitochondrial outer membrane enzyme glycerol-3-phosphate acyltransferase esterifies an acyl-group to the sn-1 position of sn-glycerol 3-phosphate to form 1-acyl-sn-glycerol 3-phosphate (lysophosphatidic acid or LPA). Third, the enzyme 1-acyl-sn-glycerol-3-phosphate acyltransferase converts LPA into phosphatidic acid (PA or 1,2-diacyl-sn-glycerol 3-phosphate) by esterifying an acyl-group to the sn-2 position of the glycerol backbone. PA is then transferred to the inner mitochondrial membrane to continue cardiolipin synthesis. Fourth, magnesium-dependent phosphatidate cytidylyltransferase catalyzes the conversion of PA into CDP-diacylglycerol. Fifth, CDP-diacylglycerol--glycerol-3-phosphate 3-phosphatidyltransferase synthesizes phosphatidylglycerophosphate (PGP). Sixth, phosphatidylglycerophosphatase and protein-tyrosine phosphatase dephosphorylates PGP to form phosphatidylglycerol (PG). Last, cardiolipin synthase catalyzes the synthesis of cardiolipin by transferring a phosphatidyl group from a second CDP-diacylglycerol to PG. It requires a divalent metal cation cofactor.

Proteins:
Glycerol-3-phosphate dehydrogenase [NAD(+)], cytoplasmic (GPD1, Q5EA88); Glycerol-3-phosphate dehydrogenase [NAD(+)], cytoplasmic (GPD1, Q2HJE6); Phosphatidate cytidylyltransferase 2 (CDS2, A0JNC1); CDP-diacylglycerol--glycerol-3-phosphate 3-phosphatidyltransferase, mitochondrial (PGS1, Q2KJ28); Glycerol-3-phosphate acyltransferase; 1-Acyl-sn-glycerol-3-phosphate acyltransferase epsilon; Phosphatidylglycerophosphatase and protein-tyrosine phosphatase 1; Cardiolipin synthase

Genes in the diagram:
GPAM, AGPAT4, PTPMT1, CRLS1

Metabolites:
CDP-DG(i-15:0/i-16:0); CDP-DG(i-16:0/i-18:0); Coenzyme A; Cytidine monophosphate; Cytidine triphosphate; Dihydroxyacetone phosphate; Glycerol 3-phosphate; Hydrogen Ion; Isohexadecanoyl-CoA; Isopentadecanoyl-CoA; LysoPA(i-15:0/0:0); NAD; NADH; PG(16:0/16:0); Phosphate; Pyrophosphate; Water

Reactions among these elements:
1. Dihydroxyacetone phosphate + NADH => Glycerol 3-phosphate + NAD; enzyme: Glycerol-3-phosphate dehydrogenase [NAD(+)], cytoplasmic (GPD1)
2. Isopentadecanoyl-CoA + Glycerol 3-phosphate => Coenzyme A + LysoPA(i-15:0/0:0); enzyme: Glycerol-3-phosphate acyltransferase